Path2Models BMID000000140367: Taurine and hypotaurine metabolism
Organism: Cellulomonas fimi (strain ATCC 484 / DSM 20113 / JCM 1341 / NBRC 15513 / NCIMB 8980 / NCTC 7547)
6 reactions and 13 genes.
The model assigns no subsystems; reactions are grouped by the KEGG pathway of their KEGG reaction, so a group may be only a fragment of its pathway. Arrows are two-way because the pipeline did not curate directions.

1. L-Alanine:NAD+ oxidoreductase (deaminating), EC 1.4.1.1
   H2O + L-alanine zwitterion + NAD(+) <=> H(+) + NADH(2-) + NH4(+) + pyruvate  (intracellular)
   Genes: Celf_1771 or Celf_0641 or MetaCyc_GJFK_1792_MONOMER

2. L-glutamate:NAD+ oxidoreductase (deaminating), EC 1.4.1.2, 1.4.1.3, 1.4.1.4
   H2O + NAD(+) + L-glutamate <=> H(+) + NADH(2-) + NH4(+) + 2-oxoglutarate  (intracellular)
   Genes: Celf_1284 or Celf_1811 or Celf_1812 or Celf_2547

3. taurine:2-oxoglutarate aminotransferase, EC 2.6.1.55
   2-oxoglutarate + taurine <=> sulfoacetaldehyde + L-glutamate  (intracellular)
   Genes: Celf_1462

4. acetyl-CoA:phosphate acetyltransferase, EC 2.3.1.8
   CoA + acetyl phosphate(2-) <=> acetyl-CoA(4-) + phosphate  (intracellular)
   Genes: Celf_1086 or MetaCyc_GJFK_1096_MONOMER

5. (5-L-glutamyl)-peptide:taurine 5-glutamyltransferase, EC 2.3.2.2
   taurine + (5-L-Glutamyl)-peptide <=> a peptide + 5-Glutamyl-taurine  (intracellular)
   Genes: Celf_3282

6. ATP:acetate phosphotransferase, EC 2.7.2.1, 2.7.2.15
   acetyl phosphate(2-) + ADP <=> acetate + ATP  (intracellular)
   Genes: Celf_1085 or MetaCyc_GJFK_1095_MONOMER

Genes: Celf_1771, Celf_0641, MetaCyc_GJFK_1792_MONOMER, Celf_1284, Celf_1811, Celf_1812, Celf_2547, Celf_1086, MetaCyc_GJFK_1096_MONOMER, Celf_3282, Celf_1085, MetaCyc_GJFK_1095_MONOMER, Celf_1462